CoA synthesis in Staphylococcus aureus subsp aureus 21269
Subsystem of AGORA2 Staphylococcus aureus subsp aureus 21269, a genome-scale metabolic model of Staphylococcus aureus subsp aureus 21269, version 2.01. It holds 11 reactions and 10 genes.

- apoprotein + Coenzyme A → acyl carrier protein + proton + adenosine 3,5-bismonophosphate(4-) in the cytosol. acyl-carrier protein synthase (EC 2.7.8.7), encoded by SA21269_RS17525.
- 3-methyl-2-oxobutanoate + Water + 5,10-Methylenetetrahydrofolate → 2-Dehydropantoate + 5,6,7,8-Tetrahydrofolate in the cytosol. 3-methyl-2-oxobutanoate hydroxymethyltransferase (EC 2.1.2.11), encoded by 904749.3.2079.peg.
- 2-Dehydropantoate + proton + Nicotinamide adenine dinucleotide phosphate - reduced → Nicotinamide adenine dinucleotide phosphate + (R)-Pantoate in the cytosol. 2-dehydropantoate 2-reductase (EC 1.1.1.169), encoded by 904749.3.1842.peg or 904749.3.2080.peg.
- beta-alanine + ATP + (R)-Pantoate → AMP + proton + (R)-Pantothenate + Diphosphate in the cytosol. pantothenate synthase (EC 6.3.2.1), encoded by 904749.3.2078.peg.
- ATP + (R)-Pantothenate → D-4-Phosphopantothenate + ADP + proton in the cytosol. Pantothenate Kinase (EC 2.7.1.33), encoded by 904749.3.2692_8.peg.
- D-4-Phosphopantothenate + ATP + L-cysteine → N-((R)-4-Phosphopantothenoyl)-L-cysteine + AMP + proton + Diphosphate in the cytosol. Phosphopantothenate-Cysteine Ligase (EC 6.3.2.-, 6.3.2.5), encoded by SA21269_RS06835.
- N-((R)-4-Phosphopantothenoyl)-L-cysteine + proton → Carbon dioxide + Pantetheine 4-phosphate in the cytosol. Phosphopantothenoylcysteine Decarboxylase (EC 4.1.1.36), encoded by 904749.3.565.peg.
- ATP + proton + Pantetheine 4-phosphate → Dephospho-CoA + Diphosphate in the cytosol. Phosphopantetheine Adenylyltransferase (Ec 2.7.7.3), encoded by 904749.3.1273_15.peg.
- ATP + Dephospho-CoA → ADP + Coenzyme A + proton in the cytosol. Dephospho Coenzyme A Kinase (EC 2.7.1.24), encoded by 904749.3.258_12.peg.
- ATP + pantetheine ⇌ ADP + proton + Pantetheine 4-phosphate in the cytosol. ATP:Pantothenate 4-Phosphotransferase (EC 2.7.1.33), encoded by 904749.3.2692_8.peg.
- D-4-Phosphopantothenate + CTP + L-cysteine → N-((R)-4-Phosphopantothenoyl)-L-cysteine + CMP + proton + Diphosphate in the cytosol. (R)-4-Phosphopantothenate:L-Cysteine Ligase Ec:6.3.2.5, encoded by 904749.3.565.peg.